Bifidobacterium shunt in an organism or community that the file does not name
Subsystem of GCA_029023865.1 (dienerlab/2026_strain_course), a genome-scale metabolic model of an organism or community that the file does not name. It holds 75 reactions and 20 genes.

reaction | equation | compartment | EC | gene rule | PMID
ATP:D-glucose 6-phosphotransferase | D-Glucose + ATP -> H+ + ADP + D-glucose-6-phosphate | cytosol | 2.7.1.1, 2.7.1.2 | CP118969_1_2260 | -
D-glucose-6-phosphate aldose-ketose-isomerase | D-glucose-6-phosphate <-> D-fructose-6-phosphate | cytosol | 5.3.1.9 | CP118969_1_2390 | -
D-fructose-6-phosphate D-erythrose-4-phosphate-lyase (adding phosphate; acetyl-phosphate-forming) | Phosphate + D-fructose-6-phosphate -> H2O + Acetylphosphate + D-Erythrose4-phosphate | cytosol | 4.1.2.22 | CP118969_1_933 | -
ATP:acetate phosphotransferase | ATP + Acetate <-> ADP + Acetylphosphate | cytosol | 2.7.2.1 | CP118969_1_2249 or CP118969_1_2250 | -
D-Fructose 6-phosphate:D-glyceraldehyde-3-phosphate glycolaldehyde transferase | D-fructose-6-phosphate + Glyceraldehyde3-phosphate <-> D-Erythrose4-phosphate + D-Xylulose5-phosphate | cytosol | 2.2.1.1 | CP118969_1_800 | -
D-Ribulose-5-phosphate 3-epimerase | D-Ribulose5-phosphate <-> D-Xylulose5-phosphate | cytosol | 5.1.3.1 | CP118969_1_2138 | -
D-Xylulose 5-phosphate D-glyceraldehyde-3-phosphate-lyase (adding phosphate; acetyl-phosphate-forming) | Phosphate + D-Xylulose5-phosphate -> H2O + Acetylphosphate + Glyceraldehyde3-phosphate | cytosol | 4.1.2.9 | CP118969_1_933 | -
D-Glyceraldehyde-3-phosphate:NAD+ oxidoreductase(phosphorylating) | Phosphate + NAD + Glyceraldehyde3-phosphate <-> H+ + NADH + 1,3-Bisphospho-D-glycerate | cytosol | 1.2.1.12 | CP118969_1_1954 or CP118969_1_2485 | -
ATP:3-phospho-D-glycerate 1-phosphotransferase | ATP + 3-Phosphoglycerate <-> ADP + 1,3-Bisphospho-D-glycerate | cytosol | 2.7.2.3 | CP118969_1_245 | -
Sedoheptulose-7-phosphate:D-glyceraldehyde-3-phosphate glycolaldehyde transferase | Glyceraldehyde3-phosphate + Sedoheptulose7-phosphate <-> ribose-5-phosphate + D-Xylulose5-phosphate | cytosol | 2.2.1.1 | CP118969_1_800 | -
D-ribose-5-phosphate aldose-ketose-isomerase | ribose-5-phosphate <-> D-Ribulose5-phosphate | cytosol | 5.3.1.6 | CP118969_1_2452 | -
D-ribose-5-phosphate aldose-ketose-isomerase | alpha-D-Ribose 5-phosphate <-> D-Ribulose5-phosphate | cytosol | 5.3.1.6 | CP118969_1_2452 | -
sedoheptulose-7-phosphate:D-glyceraldehyde-3-phosphate glycolaldehydetransferase | ribose-5-phosphate + Aminofructose 6-phosphate <-> Sedoheptulose7-phosphate + Iminoerythrose 4-phosphate | cytosol | 2.2.1.1 | CP118969_1_800 | -
sedoheptulose-7-phosphate:D-glyceraldehyde-3-phosphate glyceronetransferase | Glyceraldehyde3-phosphate + Sedoheptulose7-phosphate <-> D-fructose-6-phosphate + D-Erythrose4-phosphate | cytosol | 2.2.1.2 | - | -
beta-D-Glucose 6-phosphate ketol-isomerase | beta-D-Glucose 6-phosphate <-> D-fructose-6-phosphate | cytosol | 5.3.1.9 | CP118969_1_2390 | -
beta-D-Fructose 6-phosphate:D-glyceraldehyde-3-phosphate glycolaldehyde transferase | Glyceraldehyde3-phosphate + 6-O-phosphonato-beta-D-fructofuranose <-> D-Erythrose4-phosphate + D-Xylulose5-phosphate | cytosol | 2.2.1.1 | CP118969_1_800 | -
D-xylulose-5-phosphate:thiamin diphosphate glycolaldehydetransferase | TPP + D-Xylulose5-phosphate <-> Glyceraldehyde3-phosphate + 2-(1,2-Dihydroxyethyl)-TPP | cytosol | 2.2.1.1 | CP118969_1_800 | -
Sedoheptulose-7-phosphate:D-glyceraldehyde-3-phosphate glycolaldehyde transferase | Glyceraldehyde3-phosphate + Sedoheptulose7-phosphate <-> D-Xylulose5-phosphate + alpha-D-Ribose 5-phosphate | cytosol | 2.2.1.1 | CP118969_1_800 | -
sedoheptulose-7-phosphate:D-glyceraldehyde-3-phosphate glycolaldehydetransferase | Aminofructose 6-phosphate + alpha-D-Ribose 5-phosphate <-> Sedoheptulose7-phosphate + Iminoerythrose 4-phosphate | cytosol | 2.2.1.1 | CP118969_1_800 | -
D-Sedoheptulose-7-phosphate:thiamin diphosphate glycolaldehydetransferase | TPP + Sedoheptulose7-phosphate <-> ribose-5-phosphate + 2-(1,2-Dihydroxyethyl)-TPP | cytosol | 2.2.1.1 | CP118969_1_800 | -
D-Sedoheptulose-7-phosphate:thiamin diphosphate glycolaldehydetransferase | TPP + Sedoheptulose7-phosphate <-> 2-(1,2-Dihydroxyethyl)-TPP + alpha-D-Ribose 5-phosphate | cytosol | 2.2.1.1 | CP118969_1_800 | -
alpha-D-Glucose 6-phosphate ketol-isomerase | D-glucose-6-phosphate <-> beta-D-Glucose 6-phosphate | cytosol | 5.3.1.9 | CP118969_1_2390 | -
2-phospho-D-glycerate hydro-lyase (phosphoenolpyruvate-forming) | 2-Phospho-D-glycerate <-> H2O + Phosphoenolpyruvate | cytosol | 4.2.1.11 | CP118969_1_1868 or CP118969_1_276 | -
ATP:pyruvate 2-O-phosphotransferase | H+ + ADP + Phosphoenolpyruvate -> Pyruvate + ATP | cytosol | 2.7.1.40 | CP118969_1_1424 | -
(S)-Lactate:NAD+ oxidoreductase | NAD + L-Lactate <-> H+ + Pyruvate + NADH | cytosol | 1.1.1.27 | CP118969_1_1130 or CP118969_1_1423 or CP118969_1_378 or CP118969_1_679 or CP118969_1_680 | -
GTP:pyruvate 2-O-phosphotransferase | H+ + Phosphoenolpyruvate + GDP -> Pyruvate + GTP | cytosol | 2.7.1.40 | CP118969_1_1424 | -
CTP:pyruvate 2-O-phosphotransferase | H+ + Phosphoenolpyruvate + CDP -> Pyruvate + CTP | cytosol | 2.7.1.40 | CP118969_1_1424 | -
UTP:pyruvate 2-O-phosphotransferase | H+ + UDP + Phosphoenolpyruvate -> Pyruvate + UTP | cytosol | 2.7.1.40 | CP118969_1_1424 | -
ITP:pyruvate 2-O-phosphotransferase | H+ + Phosphoenolpyruvate + IDP -> Pyruvate + ITP | cytosol | 2.7.1.40 | CP118969_1_1424 | -
ITP:D-glucose 6-phosphotransferase | D-Glucose + ITP -> H+ + D-glucose-6-phosphate + IDP | cytosol | 2.7.1.1, 2.7.1.2 | CP118969_1_2260 | -
ITP:D-fructose 6-phosphotransferase | D-Fructose + ITP -> H+ + IDP + D-fructose-6-phosphate | cytosol | 2.7.1.1, 2.7.1.2 | CP118969_1_2260 | -
ITP:D-mannose 6-phosphotransferase | ITP + D-Mannose -> H+ + IDP + D-mannose-6-phosphate | cytosol | 2.7.1.1, 2.7.1.2 | CP118969_1_2260 | -
ITP:D-glucosamine 6-phosphotransferase | ITP + GLUM -> H+ + IDP + D-Glucosamine phosphate | cytosol | 2.7.1.1, 2.7.1.2 | CP118969_1_2260 | -
ITP:D-hexose 6-phosphotransferase | ITP + D-Hexose -> IDP + D-Hexose 6-phosphate | cytosol | 2.7.1.1, 2.7.1.2 | CP118969_1_2260 | -
ITP:D-hexose 6-phosphotransferase | ITP + Sorbitol -> H+ + IDP + Sorbitol 6-phosphate | cytosol | 2.7.1.1, 2.7.1.2 | CP118969_1_2260 | -
ITP:D-glucose 6-phosphotransferase | ITP + ALPHA-D-GLUCOSE -> H+ + IDP + 6-O-phosphonato-alpha-D-glucopyranose | cytosol | 2.7.1.1, 2.7.1.2 | CP118969_1_2260 | -
alpha-D-Glucose 6-phosphate ketol-isomerase | 6-O-phosphonato-alpha-D-glucopyranose <-> 6-O-phosphonato-beta-D-fructofuranose | cytosol | 5.3.1.9 | CP118969_1_2390 | -
D-fructose-6-phosphate D-erythrose-4-phosphate-lyase (adding phosphate, acetyl-phosphate-forming) | Phosphate + 6-O-phosphonato-beta-D-fructofuranose -> H2O + Acetylphosphate + D-Erythrose4-phosphate | cytosol | 4.1.2.22 | CP118969_1_933 | -
ITP:D-glucose 6-phosphotransferase | beta-D-Glucose + ITP -> H+ + IDP + beta-D-Glucose 6-phosphate | cytosol | 2.7.1.1, 2.7.1.2 | CP118969_1_2260 | -
ITP:D-fructose 6-phosphotransferase | D-Fructose + ITP -> H+ + IDP + 6-O-phosphonato-beta-D-fructofuranose | cytosol | 2.7.1.1, 2.7.1.2 | CP118969_1_2260 | -
ITP:D-mannose 6-phosphotransferase | ITP + ALPHA-D-MANNOSE -> H+ + IDP + D-mannose-6-phosphate | cytosol | 2.7.1.1, 2.7.1.2 | CP118969_1_2260 | -
ITP:D-mannose 6-phosphotransferase | ITP + beta-D-Mannose -> H+ + IDP + D-mannose-6-phosphate | cytosol | 2.7.1.1, 2.7.1.2 | CP118969_1_2260 | -
ITP:D-glucosamine 6-phosphotransferase | ITP + beta-D-Glucosamine -> H+ + IDP + D-Glucosamine phosphate | cytosol | 2.7.1.1, 2.7.1.2 | CP118969_1_2260 | -
dATP:pyruvate 2-O-phosphotransferase | H+ + Phosphoenolpyruvate + dADP -> Pyruvate + dATP | cytosol | 2.7.1.40 | CP118969_1_1424 | -
dATP:D-glucose 6-phosphotransferase | D-Glucose + dATP -> H+ + D-glucose-6-phosphate + dADP | cytosol | 2.7.1.1, 2.7.1.2 | CP118969_1_2260 | -
dATP:D-fructose 6-phosphotransferase | D-Fructose + dATP -> H+ + D-fructose-6-phosphate + dADP | cytosol | 2.7.1.1, 2.7.1.2 | CP118969_1_2260 | -
dATP:D-mannose 6-phosphotransferase | dATP + D-Mannose -> H+ + D-mannose-6-phosphate + dADP | cytosol | 2.7.1.1, 2.7.1.2 | CP118969_1_2260 | -
dATP:D-glucosamine 6-phosphotransferase | dATP + GLUM -> H+ + D-Glucosamine phosphate + dADP | cytosol | 2.7.1.1, 2.7.1.2 | CP118969_1_2260 | -
dATP:D-hexose 6-phosphotransferase | dATP + D-Hexose -> dADP + D-Hexose 6-phosphate | cytosol | 2.7.1.1, 2.7.1.2 | CP118969_1_2260 | -
dATP:D-hexose 6-phosphotransferase | dATP + Sorbitol -> H+ + dADP + Sorbitol 6-phosphate | cytosol | 2.7.1.1, 2.7.1.2 | CP118969_1_2260 | -
dATP:D-glucose 6-phosphotransferase | dATP + ALPHA-D-GLUCOSE -> H+ + dADP + 6-O-phosphonato-alpha-D-glucopyranose | cytosol | 2.7.1.1, 2.7.1.2 | CP118969_1_2260 | -
dATP:D-glucose 6-phosphotransferase | beta-D-Glucose + dATP -> H+ + dADP + beta-D-Glucose 6-phosphate | cytosol | 2.7.1.1, 2.7.1.2 | CP118969_1_2260 | -
dATP:D-fructose 6-phosphotransferase | D-Fructose + dATP -> H+ + dADP + 6-O-phosphonato-beta-D-fructofuranose | cytosol | 2.7.1.1, 2.7.1.2 | CP118969_1_2260 | -
dATP:D-mannose 6-phosphotransferase | dATP + ALPHA-D-MANNOSE -> H+ + D-mannose-6-phosphate + dADP | cytosol | 2.7.1.1, 2.7.1.2 | CP118969_1_2260 | -
dATP:D-mannose 6-phosphotransferase | dATP + beta-D-Mannose -> H+ + D-mannose-6-phosphate + dADP | cytosol | 2.7.1.1, 2.7.1.2 | CP118969_1_2260 | -
dATP:D-glucosamine 6-phosphotransferase | dATP + beta-D-Glucosamine -> H+ + D-Glucosamine phosphate + dADP | cytosol | 2.7.1.1, 2.7.1.2 | CP118969_1_2260 | -
dGTP:pyruvate 2-O-phosphotransferase | H+ + Phosphoenolpyruvate + dGDP -> Pyruvate + dGTP | cytosol | 2.7.1.40 | CP118969_1_1424 | -
NTP:pyruvate O2-phosphotransferase | H+ + Phosphoenolpyruvate + NDP -> Pyruvate + NTP | cytosol | 2.7.1.40 | CP118969_1_1424 | -
ATP:D-fructose 6-phosphotransferase | ATP + D-Fructose -> H+ + ADP + D-fructose-6-phosphate | cytosol | 2.7.1.1, 2.7.1.2 | CP118969_1_2260 | -
ATP:D-mannose 6-phosphotransferase | ATP + D-Mannose -> H+ + ADP + D-mannose-6-phosphate | cytosol | 2.7.1.1, 2.7.1.2 | CP118969_1_2260 | -
ATP:propanoate phosphotransferase | ATP + Propionate <-> ADP + Propionyl phosphate | cytosol | 2.7.2.15, 2.7.2.1 | CP118969_1_2249 or CP118969_1_2250 | -
2-Phospho-D-glycerate 2,3-phosphomutase | 2-Phospho-D-glycerate <-> 3-Phosphoglycerate | cytosol | 5.4.2.11 | CP118969_1_342 | -
ATP:beta-D-glucose 6-phosphotransferase | beta-D-Glucose + ATP -> H+ + ADP + beta-D-Glucose 6-phosphate | cytosol | 2.7.1.1, 2.7.1.2 | CP118969_1_2260 | -
ATP:D-glucosamine 6-phosphotransferase | ATP + GLUM -> H+ + ADP + D-Glucosamine phosphate | cytosol | 2.7.1.1, 2.7.1.2 | CP118969_1_2260 | -
ATP:D-hexose 6-phosphotransferase | ATP + D-Hexose -> ADP + D-Hexose 6-phosphate | cytosol | 2.7.1.1, 2.7.1.2 | CP118969_1_2260 | -
ATP:D-hexose 6-phosphotransferase | ATP + Sorbitol -> H+ + ADP + Sorbitol 6-phosphate | cytosol | 2.7.1.1, 2.7.1.2 | CP118969_1_2260 | -
3-Mercaptolactate:NAD+ oxidoreductase | NAD + 3-Mercaptolactate <-> H+ + NADH + Mercaptopyruvate | cytosol | 1.1.1.27 | CP118969_1_1130 or CP118969_1_1423 or CP118969_1_378 or CP118969_1_679 or CP118969_1_680 | -
3-Phospho-D-erythronate hydro-lyase | 3-Phospho-D-erythronate <-> H2O + Phosphoenol-4-deoxy-3-tetrulosonate | cytosol | 4.2.1.11 | CP118969_1_1868 or CP118969_1_276 | -
ATP:D-fructose 6-phosphotransferase | ATP + D-Fructose -> H+ + ADP + 6-O-phosphonato-beta-D-fructofuranose | cytosol | 2.7.1.1, 2.7.1.2 | CP118969_1_2260 | -
ATP:D-mannose 6-phosphotransferase | ATP + ALPHA-D-MANNOSE -> H+ + ADP + D-mannose-6-phosphate | cytosol | 2.7.1.1, 2.7.1.2 | CP118969_1_2260 | -
ATP:D-mannose 6-phosphotransferase | ATP + beta-D-Mannose -> H+ + ADP + D-mannose-6-phosphate | cytosol | 2.7.1.1, 2.7.1.2 | CP118969_1_2260 | -
ATP:alpha-D-glucose 6-phosphotransferase | ATP + ALPHA-D-GLUCOSE -> H+ + ADP + 6-O-phosphonato-alpha-D-glucopyranose | cytosol | 2.7.1.1, 2.7.1.2 | CP118969_1_2260 | -
ATP:D-glucosamine 6-phosphotransferase | ATP + beta-D-Glucosamine -> H+ + ADP + D-Glucosamine phosphate | cytosol | 2.7.1.1, 2.7.1.2 | CP118969_1_2260 | -
ATP:D-fructose 6-phosphotransferase | ATP + FRUCTOSE -> H+ + ADP + 6-O-phosphonato-beta-D-fructofuranose | cytosol | 2.7.1.1, 2.7.1.2 | CP118969_1_2260 | -
Ribulose Phosphate 3 Epimerase | L-ribulose-5-phosphate <-> L-Xylulose 5-phosphate | cytosol | 5.1.3.1 | CP118969_1_2138 | -